A KEGG organism pathway
Organism: Cryptococcus deneoformans JEC21 (Eukaryotes > Fungi > Basidiomycetes > Tremellomycetes) (part 5 of 8)
Genes are placed on KEGG's reference pathway by orthology. The organism may not use every step.

## Reaction sequence 85 (genes listed for only part of it)
3. CDP-choline <=> Phosphatidylcholine. Reaction R01321. No gene is listed for this step.

## Reaction sequence 86 (genes listed for only part of it)
1. GMP <=> Guanosine. GMP + H2O <=> Guanosine + Orthophosphate (R01227, EC 3.1.3.5). Catalysed by 5'-nucleotidase: CNF04020.
2. Guanosine <=> Guanine. Reaction R02147. No gene is listed for this step.
3. Guanine <=> Xanthine. Guanine + H2O <=> Xanthine + Ammonia (R01676, EC 3.5.4.3). Catalysed by guanine deaminase: CNN00990.
4. Xanthine <=> Urate. Reaction R02103 or R02107. No gene is listed for this step.

## Further reactions
- Cycloartenol <=> 24-Methylidenecycloartanol. Cycloartenol + S-Adenosyl-L-methionine <=> 24-Methylidenecycloartanol + S-Adenosyl-L-homocysteine (R07481, EC 2.1.1.41). Catalysed by sterol 24-C-methyltransferase: CNB03100.
- Obtusifoliol <=> 4alpha-Methyl-5alpha-ergosta-8,14,24(28)-trien-3beta-ol. Obtusifoliol + 3 [Reduced NADPH---hemoprotein reductase] + 3 Oxygen <=> 4alpha-Methyl-5alpha-ergosta-8,14,24(28)-trien-3beta-ol + Formate + 3 [Oxidized NADPH---hemoprotein reductase] + 4 H2O (R05731, EC 1.14.14.154). Catalysed by sterol 14alpha-demethylase: CNA00300.
- 4alpha-Methyl-5alpha-ergosta-8,14,24(28)-trien-3beta-ol <=> 4alpha-Methylfecosterol. 4alpha-Methyl-5alpha-ergosta-8,14,24(28)-trien-3beta-ol + NADPH + H+ <=> 4alpha-Methylfecosterol + NADP+ (R07483, EC 1.3.1.70). Catalysed by Delta14-sterol reductase: CNA01070.
- Delta7-Avenasterol <=> 5-Dehydroavenasterol. Delta7-Avenasterol + 2 Ferrocytochrome b5 + Oxygen + 2 H+ <=> 5-Dehydroavenasterol + 2 Ferricytochrome b5 + 2 H2O (R07486, EC 1.14.19.20). Catalysed by Delta7-sterol 5-desaturase: CNA05010.
- 3-Oxopropanoate <=> 3-Hydroxypropanoate. 3-Hydroxypropanoate + NADP+ <=> 3-Oxopropanoate + NADPH + H+ (R09289, EC 1.1.1.-). Catalysed by 3-hydroxy acid dehydrogenase / malonic semialdehyde reductase: CNB01250, CNC05450.
- (3S)-Citramalyl-CoA <=> Acetyl-CoA + Pyruvate (R00237, EC 4.1.3.25). Catalysed by (S)-citramalyl-CoA lyase: CNJ01440.
- Lathosterol <=> 7-Dehydrocholesterol. Lathosterol + 2 Ferrocytochrome b5 + Oxygen + 2 H+ <=> 7-Dehydrocholesterol + 2 Ferricytochrome b5 + 2 H2O (R07215, EC 1.14.19.20). Catalysed by Delta7-sterol 5-desaturase: CNA05010.
- OPC8-CoA <=> trans-2-Enoyl-OPC8-CoA. OPC8-CoA + FAD <=> trans-2-Enoyl-OPC8-CoA + FADH2 (R07888, EC 1.3.3.6). Catalysed by acyl-CoA oxidase: CNG00320.
- 3-Oxo-OPC8-CoA <=> OPC6-CoA. OPC6-CoA + Acetyl-CoA <=> CoA + 3-Oxo-OPC8-CoA (R07891, EC 2.3.1.16). Catalysed by acetyl-CoA acyltransferase 1: CNA04700.
- OPC6-CoA <=> trans-2-Enoyl-OPC6-CoA. OPC6-CoA + FAD <=> trans-2-Enoyl-OPC6-CoA + FADH2 (R07892, EC 1.3.3.6). Catalysed by acyl-CoA oxidase: CNG00320.
- 3-Oxo-OPC6-CoA <=> OPC4-CoA. OPC4-CoA + Acetyl-CoA <=> CoA + 3-Oxo-OPC6-CoA (R07895, EC 2.3.1.16). Catalysed by acetyl-CoA acyltransferase 1: CNA04700.
- OPC4-CoA <=> trans-2-Enoyl-OPC4-CoA. OPC4-CoA + FAD <=> trans-2-Enoyl-OPC4-CoA + FADH2 (R07896, EC 1.3.3.6). Catalysed by acyl-CoA oxidase: CNG00320.
- 3-Oxo-OPC4-CoA <=> (+)-7-Isojasmonic acid CoA. (+)-7-Isojasmonic acid CoA + Acetyl-CoA <=> CoA + 3-Oxo-OPC4-CoA (R07899, EC 2.3.1.16). Catalysed by acetyl-CoA acyltransferase 1: CNA04700.
- Pyruvate <=> Oxaloacetate. ATP + Pyruvate + HCO3- <=> ADP + Orthophosphate + Oxaloacetate (R00344, EC 6.4.1.1). Catalysed by pyruvate carboxylase: CNF00650.
- Citrate <=> Acetyl-CoA. ATP + Citrate + CoA <=> ADP + Orthophosphate + Acetyl-CoA + Oxaloacetate (R00352, EC 2.3.3.8). Catalysed by ATP citrate (pro-S)-lyase: CNJ00800.
- 2-Oxoglutarate <=> L-Glutamate. L-Glutamate + NADP+ + H2O <=> 2-Oxoglutarate + Ammonia + NADPH + H+ (R00248, EC 1.4.1.4). Catalysed by glutamate dehydrogenase (NADP+): CNC00920.
- D-Erythrose 4-phosphate + Glycerone phosphate <=> Sedoheptulose 1,7-bisphosphate. Sedoheptulose 1,7-bisphosphate <=> Glycerone phosphate + D-Erythrose 4-phosphate (R01829, EC 4.1.2.13). Catalysed by fructose-bisphosphate aldolase, class II: CNB00300, CNC01860.
- Dolichyl phosphate D-mannose + [Protein]-L-serine <=> (Man)1 (Ser/Thr)1. Dolichyl phosphate D-mannose + [Protein]-L-serine <=> Dolichyl phosphate + G13027 (R07620, EC 2.4.1.109). Catalysed by dolichyl-phosphate-mannose-protein mannosyltransferase: CND01240, CND06150, CNJ01930.
- 5-Oxopentanoate <=> Glutarate. 5-Oxopentanoate + NAD+ + H2O <=> Glutarate + NADH + H+ (R02401, EC 1.2.1.20). Catalysed by succinate-semialdehyde dehydrogenase / glutarate-semialdehyde dehydrogenase: CND01570, CNI00900.
- 5-Methoxy-2-methyl-3-(all-trans-polyprenyl)benzene-1,4-diol <=> 3-Demethylubiquinol. 5-Methoxy-2-methyl-3-(all-trans-polyprenyl)benzene-1,4-diol + Reduced acceptor + Oxygen <=> 3-Demethylubiquinol + Acceptor + H2O (R12067, EC 1.14.99.60). Catalysed by 3-demethoxyubiquinol 3-hydroxylase: CND01210.
- L-Aspartate 4-semialdehyde <=> (2S,4S)-4-Hydroxy-2,3,4,5-tetrahydrodipicolinate. L-Aspartate 4-semialdehyde + Pyruvate <=> (2S,4S)-4-Hydroxy-2,3,4,5-tetrahydrodipicolinate + H2O (R10147, EC 4.3.3.7). Catalysed by 4-hydroxy-tetrahydrodipicolinate synthase: CNJ02600.
- Xylitol <=> D-Xylulose. Xylitol + NAD+ <=> D-Xylulose + NADH + H+ (R01896, EC 1.1.1.14, 1.1.1.9). Catalysed by L-iditol 2-dehydrogenase: CNJ01090; D-xylulose reductase: CNA01050, CNA02580, CNC06670.
- D-Xylulose <=> D-Xylulose 5-phosphate. ATP + D-Xylulose <=> ADP + D-Xylulose 5-phosphate (R01639, EC 2.7.1.17). Catalysed by xylulokinase: CNH03870, CNL03870.
- 5-Carboxy-2-pentenoyl-CoA <=> (3S)-3-Hydroxyadipyl-CoA. 5-Carboxy-2-pentenoyl-CoA + H2O <=> (3S)-3-Hydroxyadipyl-CoA (R06942, EC 4.2.1.17). Catalysed by enoyl-CoA hydratase: CNI00240.
- (3S)-3-Hydroxyadipyl-CoA <=> 3-Oxoadipyl-CoA. (3S)-3-Hydroxyadipyl-CoA + NAD+ <=> 3-Oxoadipyl-CoA + NADH + H+ (R06941, EC 1.1.1.157, 1.1.1.35). Catalysed by 3-hydroxyacyl-CoA dehydrogenase: CNC03600, CNH00460, CNI02410; 3-hydroxybutyryl-CoA dehydrogenase: CNG04300.
- (2S,3R)-3-Hydroxybutane-1,2,3-tricarboxylate <=> Succinate. (2S,3R)-3-Hydroxybutane-1,2,3-tricarboxylate <=> Pyruvate + Succinate (R00409, EC 4.1.3.30). Catalysed by isocitrate/methylisocitrate lyase: CNH03280.
- D-Fructose 6-phosphate <=> D-Mannose 6-phosphate. D-Mannose 6-phosphate <=> D-Fructose 6-phosphate (R00772, EC 5.3.1.8). Catalysed by mannose-6-phosphate isomerase: CNI02370, CNJ01750.
- Oxaloacetate <=> L-Aspartate. L-Aspartate + 2-Oxoglutarate <=> Oxaloacetate + L-Glutamate (R00355, EC 2.6.1.1). Catalysed by aspartate aminotransferase, mitochondrial: CNM00360, CNM00950.
- Pyruvate <=> L-Alanine. L-Alanine + 2-Oxoglutarate <=> Pyruvate + L-Glutamate (R00258, EC 2.6.1.2). Catalysed by alanine transaminase: CNG01490.
- Acetate <=> Acetyl phosphate. ATP + Acetate <=> ADP + Acetyl phosphate (R00315, EC 2.7.2.1). Catalysed by acetate kinase: CNN01560.
- Acetate <=> Acetyl-CoA. ATP + Acetate + CoA <=> AMP + Diphosphate + Acetyl-CoA (R00235, EC 6.2.1.1). Catalysed by acetyl-CoA synthetase: CNA07740.
- 2-Oxo-3-hydroxy-4-phosphobutanoate <=> O-Phospho-4-hydroxy-L-threonine. O-Phospho-4-hydroxy-L-threonine + 2-Oxoglutarate <=> 2-Oxo-3-hydroxy-4-phosphobutanoate + L-Glutamate (R05085, EC 2.6.1.52). Catalysed by phosphoserine aminotransferase: CNH00670.
- Pyridoxine phosphate <=> Pyridoxal phosphate. Pyridoxine phosphate + Oxygen <=> Hydrogen peroxide + Pyridoxal phosphate (R00278, EC 1.4.3.5). Catalysed by pyridoxamine 5'-phosphate oxidase: CNH01070, CNJ01800.
- D-Galactonate <=> 2-Dehydro-3-deoxy-D-galactonate. D-Galactonate <=> 2-Dehydro-3-deoxy-D-galactonate + H2O (R03033, EC 4.2.1.6). Catalysed by galactonate dehydratase: CNI02060.
- AMP <=> IMP. AMP + H2O <=> IMP + Ammonia (R00181, EC 3.5.4.6). Catalysed by AMP deaminase: CNC03570.
- IMP <=> Inosine. IMP + H2O <=> Inosine + Orthophosphate (R01126, EC 3.1.3.5). Catalysed by 5'-nucleotidase: CNF04020.
- AMP <=> Adenosine. AMP + H2O <=> Adenosine + Orthophosphate (R00183, EC 3.1.3.5). Catalysed by 5'-nucleotidase: CNF04020.
- L-Tryptophan <=> Tryptamine. L-Tryptophan <=> Tryptamine + CO2 (R00685, EC 4.1.1.105, 4.1.1.28). Catalysed by aromatic-L-amino-acid/L-tryptophan decarboxylase: CND00950.
- 17alpha-Hydroxyprogesterone <=> 5alpha-Pregnan-17alpha-ol-3,20-dione. 5alpha-Pregnan-17alpha-ol-3,20-dione + NADP+ <=> 17alpha-Hydroxyprogesterone + NADPH + H+ (R13215, EC 1.3.1.22). Catalysed by 3-oxo-5-alpha-steroid 4-dehydrogenase 1: CNA03510.
- 2-trans,6-trans-Farnesal <=> Farnesoic acid. 2-trans,6-trans-Farnesal + NAD+ + H2O <=> Farnesoic acid + NADH + H+ (R08146, EC 1.2.1.3). Catalysed by aldehyde dehydrogenase (NAD+): CND02060, CNF03900, CNL05070, CNM00220, CNM00290.
- 5,6-Dihydrouracil <=> 3-Ureidopropionate. 5,6-Dihydrouracil + H2O <=> 3-Ureidopropionate (R02269, EC 3.5.2.2). Catalysed by dihydropyrimidinase: CNF01380.
- (R)-5,6-Dihydrothymine <=> (R)-3-Ureidoisobutyrate. (R)-5,6-Dihydrothymine + H2O <=> (R)-3-Ureidoisobutyrate (R03055, EC 3.5.2.2). Catalysed by dihydropyrimidinase: CNF01380.
- L-Threonine <=> 2-Oxobutanoate. L-Threonine <=> 2-Oxobutanoate + Ammonia (R00996, EC 4.3.1.19). Catalysed by threonine dehydratase: CNK01420; L-serine/L-threonine ammonia-lyase: CNE02390, CNK00180.
- (Gal)1 (GlcNAc)2 (S)1 <=> (Gal)1 (GlcNAc)1 (S)1. G13074 + H2O <=> G01391 + N-Acetyl-D-glucosamine (R07809, EC 3.2.1.52). Catalysed by hexosaminidase: CNF03620.
- (Gal)1 (GlcNAc)2 (S)2 <=> (Gal)1 (GlcNAc)1 (S)1. G13073 + H2O <=> G01391 + N-Acetyl-D-glucosamine 6-sulfate (R07810, EC 3.2.1.52). Catalysed by hexosaminidase: CNF03620.
- L-Tyrosine <=> Tyramine. L-Tyrosine <=> Tyramine + CO2 (R00736, EC 4.1.1.28). Catalysed by aromatic-L-amino-acid/L-tryptophan decarboxylase: CND00950.
- Ammonia <=> L-Glutamine. ATP + L-Glutamate + Ammonia <=> ADP + Orthophosphate + L-Glutamine (R00253, EC 6.3.1.2). Catalysed by glutamine synthetase: CNA04370, CNA06870.
- (2R)-3-Sulfolactate <=> 3-Sulfopyruvate. (2R)-3-Sulfolactate + NAD+ <=> 3-Sulfopyruvate + NADH + H+ (R07136, EC 1.1.1.37). Catalysed by malate dehydrogenase: CNG03100, CNG03490.
- 3-Aminopropanal <=> beta-Alanine. 3-Aminopropanal + NAD+ + H2O <=> beta-Alanine + NADH + H+ (R00904, EC 1.2.1.3). Catalysed by aldehyde dehydrogenase (NAD+): CND02060, CNF03900, CNL05070, CNM00220, CNM00290; aldehyde dehydrogenase family 7 member A1: CNA07130.
- 8-Amino-7-(carboxyamino)nonanoate <=> Dethiobiotin. 8-Amino-7-(carboxyamino)nonanoate + ATP <=> Dethiobiotin + ADP + Orthophosphate (R12934, EC 6.3.3.3). Catalysed by bifunctional dethiobiotin synthetase / spermidine---8-amino-7-oxononanoate transaminase: CNB00630.
- N-Acetyl-alpha-D-galactosamine 1-phosphate <=> UDP-N-acetyl-D-galactosamine. UTP + N-Acetyl-alpha-D-galactosamine 1-phosphate <=> Diphosphate + UDP-N-acetyl-D-galactosamine (R10183, EC 2.7.7.83). Catalysed by UDP-N-acetylglucosamine/UDP-N-acetylgalactosamine diphosphorylase: CNF01520.
- Testosterone <=> Dihydrotestosterone. Dihydrotestosterone + NADP+ <=> Testosterone + NADPH + H+ (R02497, EC 1.3.1.22). Catalysed by 3-oxo-5-alpha-steroid 4-dehydrogenase 1: CNA03510.
- S-Adenosyl-L-homocysteine <=> L-Homocysteine. S-Adenosyl-L-homocysteine + H2O <=> Adenosine + L-Homocysteine (R00192, EC 3.13.2.1). Catalysed by adenosylhomocysteinase: CND00240.
- 1D-myo-Inositol 3-phosphate <=> myo-Inositol. 1D-myo-Inositol 3-phosphate + H2O <=> myo-Inositol + Orthophosphate (R01187, EC 3.1.3.25). Catalysed by myo-inositol-1(or 4)-monophosphatase: CNC03110, CNG03140.
- 5-Hydroxy-L-tryptophan <=> Serotonin. 5-Hydroxy-L-tryptophan <=> Serotonin + CO2 (R02701, EC 4.1.1.28). Catalysed by aromatic-L-amino-acid/L-tryptophan decarboxylase: CND00950.
- 3,4-Dihydroxy-L-phenylalanine <=> Dopamine. 3,4-Dihydroxy-L-phenylalanine <=> Dopamine + CO2 (R02080, EC 4.1.1.28). Catalysed by aromatic-L-amino-acid/L-tryptophan decarboxylase: CND00950.
- (S)-Malate <=> Pyruvate + CO2. (S)-Malate + NADP+ <=> Pyruvate + CO2 + NADPH + H+ (R00216, EC 1.1.1.40). Catalysed by malate dehydrogenase (oxaloacetate-decarboxylating)(NADP+): CNN01010.
- D-erythro-3-Methylmalate <=> 2-Oxobutanoate. 2-Oxobutanoate + CO2 + NADH + H+ <=> D-erythro-3-Methylmalate + NAD+ (R00994, EC 1.1.1.85). Catalysed by 3-isopropylmalate dehydrogenase: CNA04310.
- [Lipoyl-carrier protein E2]-N6-octanoyl-L-lysine <=> Enzyme N6-(dihydrolipoyl)lysine. [Lipoyl-carrier protein E2]-N6-octanoyl-L-lysine + [Fe-S] cluster scaffold protein carrying a [4Fe-4S]2+ cluster + 2 S-Adenosyl-L-methionine + 2 Reduced [2Fe-2S] ferredoxin + 8 H+ <=> Enzyme N6-(dihydrolipoyl)lysine + [Fe-S] cluster scaffold protein + 2 Hydrogen sulfide + 4 Fe2+ + 2 L-Methionine + 2 5'-Deoxyadenosine + 2 Oxidized [2Fe-2S] ferredoxin (R12423, EC 2.8.1.8). Catalysed by lipoyl synthase: CNL04340.
- 2,5-Dioxopentanoate <=> 2-Oxoglutarate. 2,5-Dioxopentanoate + NADP+ + H2O <=> 2-Oxoglutarate + NADPH + H+ (R00264, EC 1.2.1.3). Catalysed by aldehyde dehydrogenase (NAD+): CND02060, CNF03900, CNL05070, CNM00220, CNM00290.
- 5-(2-Hydroxyethyl)-4-methylthiazole <=> 4-Methyl-5-(2-phosphooxyethyl)thiazole. ATP + 5-(2-Hydroxyethyl)-4-methylthiazole <=> ADP + 4-Methyl-5-(2-phosphooxyethyl)thiazole (R04448, EC 2.7.1.50). Catalysed by thiamine-phosphate diphosphorylase / hydroxyethylthiazole kinase: CNI03710.
- 4-Amino-5-hydroxymethyl-2-methylpyrimidine <=> 4-Amino-2-methyl-5-(phosphooxymethyl)pyrimidine. ATP + 4-Amino-5-hydroxymethyl-2-methylpyrimidine <=> ADP + 4-Amino-2-methyl-5-(phosphooxymethyl)pyrimidine (R03471, EC 2.7.1.49). Catalysed by hydroxymethylpyrimidine/phosphomethylpyrimidine kinase / thiaminase: CNG00130.
- 4-Amino-5-hydroxymethyl-2-methylpyrimidine diphosphate + 4-Methyl-5-(2-phosphooxyethyl)thiazole <=> Thiamin monophosphate. 4-Amino-5-hydroxymethyl-2-methylpyrimidine diphosphate + 4-Methyl-5-(2-phosphooxyethyl)thiazole <=> Diphosphate + Thiamin monophosphate (R03223, EC 2.5.1.3). Catalysed by thiamine-phosphate diphosphorylase / hydroxyethylthiazole kinase: CNI03710.
- Phenylpyruvate <=> L-Phenylalanine. L-Phenylalanine + 2-Oxoglutarate <=> Phenylpyruvate + L-Glutamate (R00694, EC 2.6.1.1, 2.6.1.5, 2.6.1.57, 2.6.1.9). Catalysed by histidinol-phosphate aminotransferase: CNB03030; aromatic amino acid aminotransferase I / 2-aminoadipate transaminase: CNB03000, CNB03180, CNF04620; aspartate aminotransferase, mitochondrial: CNM00360, CNM00950.
- S-Adenosyl-L-methionine <=> 1-Aminocyclopropane-1-carboxylate. S-Adenosyl-L-methionine <=> 1-Aminocyclopropane-1-carboxylate + 5'-Methylthioadenosine (R00179, EC 4.4.1.14). Catalysed by 1-aminocyclopropane-1-carboxylate synthase: CNK02050.
- Digalacturonate <=> D-Galacturonate. Digalacturonate + H2O <=> 2 D-Galacturonate (R07413, EC 3.2.1.67). Catalysed by galacturan 1,4-alpha-galacturonidase: CNC02590.
- CDP-ethanolamine <=> Phosphatidylethanolamine. CDP-ethanolamine + 1,2-Diacyl-sn-glycerol <=> CMP + Phosphatidylethanolamine (R02057, EC 2.7.8.1). Catalysed by ethanolaminephosphotransferase: CNF04740.
- L-Glutamate 5-semialdehyde <=> L-Glutamate. L-Glutamate 5-semialdehyde + NADP+ + H2O <=> L-Glutamate + NADPH + H+ (R13148, EC 1.2.1.88). Catalysed by 1-pyrroline-5-carboxylate dehydrogenase: CNH02450.
- UDP-glucuronate <=> UDP-D-xylose. UDP-glucuronate <=> UDP-D-xylose + CO2 (R01384, EC 4.1.1.35). Catalysed by UDP-glucuronate decarboxylase: CNG02560.
- myo-Inositol <=> D-Glucuronate. myo-Inositol + Oxygen <=> D-Glucuronate + H2O (R01184, EC 1.13.99.1). Catalysed by inositol oxygenase: CNF03950, CNG03010, CNH03170.
- O-Acetyl-L-serine + Hydrogen sulfide <=> L-Cysteine. O-Acetyl-L-serine + Hydrogen sulfide <=> L-Cysteine + Acetate (R00897, EC 2.5.1.47). Catalysed by cysteine synthase: CNH02520, CNL05880.
- N-Acylsphingosine <=> Glucosylceramide. UDP-glucose + N-Acylsphingosine <=> UDP + Glucosylceramide (R01497, EC 2.4.1.80). Catalysed by ceramide glucosyltransferase: CNH02280.
- Betaine aldehyde <=> Betaine. Betaine aldehyde + NAD+ + H2O <=> Betaine + NADH + 2 H+ (R02565, EC 1.2.1.8). Catalysed by aldehyde dehydrogenase family 7 member A1: CNA07130.
- Betaine aldehyde <=> Betaine. Betaine aldehyde + NADP+ + H2O <=> Betaine + NADPH + 2 H+ (R02566, EC 1.2.1.8). Catalysed by aldehyde dehydrogenase family 7 member A1: CNA07130.
- Hexadecanoic acid <=> Palmitoyl-CoA. ATP + Hexadecanoic acid + CoA <=> AMP + Palmitoyl-CoA + Diphosphate (R01280, EC 6.2.1.3). Catalysed by long-chain-fatty-acid---CoA ligase: CNC00660, CNI00710.
- Ubiquinone + NADH + H+ => Ubiquinol + NAD+. Ubiquinone + NADH + H+ + 4 H+ <=> Ubiquinol + NAD+ + 4 H+ (R11945, EC 7.1.1.2). Catalysed by NADH dehydrogenase (ubiquinone) Fe-S protein 1: CNB01310; NADH dehydrogenase (ubiquinone) Fe-S protein 2: CNH02730; NADH dehydrogenase (ubiquinone) Fe-S protein 3: CNF03360; NADH dehydrogenase (ubiquinone) Fe-S protein 7: CNE02800; NADH dehydrogenase (ubiquinone) Fe-S protein 8: CNL05770; NADH dehydrogenase (ubiquinone) flavoprotein 1: CND04070; NADH dehydrogenase (ubiquinone) flavoprotein 2: CNC07090.
- Ubiquinone + Succinate <=> Ubiquinol + Fumarate (R13223, EC 1.3.5.1). Catalysed by succinate dehydrogenase (ubiquinone) flavoprotein subunit: CNI03270; succinate dehydrogenase (ubiquinone) iron-sulfur subunit: CNG03480.
- D-Ribose 5-phosphate <=> 5-Phospho-alpha-D-ribose 1-diphosphate. ATP + D-Ribose 5-phosphate <=> AMP + 5-Phospho-alpha-D-ribose 1-diphosphate (R01049, EC 2.7.6.1). Catalysed by ribose-phosphate pyrophosphokinase: CNG02440, CNH00330.
- (Glc)3 (GlcNAc)2 (Man)9 (PP-Dol)1 + Protein asparagine <=> Dolichyl diphosphate + (Glc)3 (GlcNAc)2 (Man)9 (Asn)1. Protein asparagine + G00008 <=> Dolichyl diphosphate + G00009 (R05976, EC 2.4.99.18). Catalysed by dolichyl-diphosphooligosaccharide---protein glycosyltransferase subunit 4: CNH00640; dolichyl-diphosphooligosaccharide---protein glycosyltransferase: CNI01850; dolichyl-diphosphooligosaccharide---protein glycosyltransferase subunit 1 (ribophorin I): CNJ01460; dolichyl-diphosphooligosaccharide---protein glycosyltransferase subunit 2 (ribophorin II): CNC04720; dolichyl-diphosphooligosaccharide---protein glycosyltransferase subunit DAD1/OST2: CNA04550; dolichyl-diphosphooligosaccharide---protein glycosyltransferase subunit 3/6: CNB05600; dolichyl-diphosphooligosaccharide---protein glycosyltransferase subunit DDOST/WBP1: CNJ01740.
- ADP + Orthophosphate <=> ATP + H2O. ATP + H2O <=> ADP + Orthophosphate (R00086, EC 3.6.1.5). Catalysed by Golgi apyrase: CNF00290.
- D-Ribose 5-phosphate + D-Glyceraldehyde 3-phosphate + L-Glutamine <=> Pyridoxal phosphate. D-Ribose 5-phosphate + D-Glyceraldehyde 3-phosphate + L-Glutamine <=> Pyridoxal phosphate + L-Glutamate + 3 H2O + Orthophosphate (R10089, EC 4.3.3.6). Catalysed by pyridoxal 5'-phosphate synthase pdxS subunit: CNK00200; pyridoxal 5'-phosphate synthase pdxT subunit: CNK01400.
- Octanoic acid <=> [Lipoyl-carrier protein E2]-N6-octanoyl-L-lysine. ATP + Octanoic acid + Lipoyl-carrier protein E2 <=> [Lipoyl-carrier protein E2]-N6-octanoyl-L-lysine + AMP + Diphosphate (R12429, EC 6.3.1.20). Catalysed by lipoate---protein ligase: CNB01600.
- Hexadecanoic acid <=> Palmitoyl-CoA. Palmitoyl-CoA + H2O <=> CoA + Hexadecanoic acid (R01274, EC 3.1.2.22). Catalysed by palmitoyl-protein thioesterase: CNA00890.
- Retinol <=> Retinal. Retinol + NAD+ <=> Retinal + NADH + H+ (R02124, EC 1.1.1.1). Catalysed by S-(hydroxymethyl)glutathione dehydrogenase / alcohol dehydrogenase: CNM01690; alcohol dehydrogenase, propanol-preferring: CNE00710, CNG00600.
- CoA <=> Acyl-carrier protein. CoA + Apo-[acyl-carrier protein] <=> Adenosine 3',5'-bisphosphate + Acyl-carrier protein (R01625, EC 2.7.8.7, 2.7.8.-). Catalysed by holo-[acyl-carrier protein] synthase: CNI03060; 4'-phosphopantetheinyl transferase: CNG03935.
- Hexadecanoyl-[acp] <=> Palmitoyl-CoA. Hexadecanoyl-[acp] + CoA <=> Palmitoyl-CoA + Acyl-carrier protein (R10700, EC 2.3.1.86). Catalysed by fatty acid synthase subunit beta, fungi type: CNE04370.
- Acetoacetyl-CoA <=> Acetoacetate. Succinyl-CoA + Acetoacetate <=> Succinate + Acetoacetyl-CoA (R00410, EC 2.8.3.5). Catalysed by 3-oxoacid CoA-transferase: CNL05860.
- Acetoacetyl-CoA <=> Acetoacetate. ATP + Acetoacetate + CoA <=> AMP + Diphosphate + Acetoacetyl-CoA (R01357, EC 6.2.1.16). Catalysed by acetoacetyl-CoA synthetase: CNE04900.
- Acetoacetyl-CoA <=> (S)-3-Hydroxybutanoyl-CoA. (S)-3-Hydroxybutanoyl-CoA + NADP+ <=> Acetoacetyl-CoA + NADPH + H+ (R01976, EC 1.1.1.157). Catalysed by 3-hydroxybutyryl-CoA dehydrogenase: CNG04300.
- Episterol <=> 5,7,24(28)-Ergostatrienol. Episterol + 2 Ferrocytochrome b5 + Oxygen + 2 H+ <=> 5,7,24(28)-Ergostatrienol + 2 Ferricytochrome b5 + 2 H2O (R07505). Catalysed by Delta7-sterol 5-desaturase: CNA05010.
- Carnosine <=> beta-Alanyl-N(pi)-methyl-L-histidine. S-Adenosyl-L-methionine + Carnosine <=> S-Adenosyl-L-homocysteine + beta-Alanyl-N(pi)-methyl-L-histidine (R02144, EC 2.1.1.22). Catalysed by carnosine N-methyltransferase: CNA07180.
- 3-Oxopropanoate <=> beta-Alanine. beta-Alanine + 2-Oxoglutarate <=> 3-Oxopropanoate + L-Glutamate (R00908, EC 2.6.1.19). Catalysed by 4-aminobutyrate aminotransferase: CNC04690, CNI00880; 4-aminobutyrate aminotransferase / (S)-3-amino-2-methylpropionate transaminase: CND02040, CNE01830.
- Methylmalonate <=> (R)-Methylmalonyl-CoA. Methylmalonate + CoA + ATP <=> (R)-Methylmalonyl-CoA + AMP + Diphosphate (R03383, EC 6.2.1.-). Catalysed by malonyl-CoA/methylmalonyl-CoA synthetase: CNC03230.
- Propanoyl-CoA <=> 2-Methylacetoacetyl-CoA. Propanoyl-CoA + Acetyl-CoA <=> CoA + 2-Methylacetoacetyl-CoA (R00927, EC 2.3.1.16). Catalysed by acetyl-CoA acyltransferase 2: CNA05060; acetyl-CoA acyltransferase 1: CNA04700.
- Propanoyl-CoA <=> Enzyme N6-(S-propyldihydrolipoyl)lysine. Propanoyl-CoA + Enzyme N6-(dihydrolipoyl)lysine <=> CoA + Enzyme N6-(S-propyldihydrolipoyl)lysine (R10998, EC 2.3.1.168). Catalysed by 2-oxoisovalerate dehydrogenase E2 component (dihydrolipoyl transacylase): CNA04660.
- 2,5-Dichloro-4-oxohex-2-enedioate <=> 2,5-Dichloro-carboxymethylenebut-2-en-4-olide. 2,5-Dichloro-carboxymethylenebut-2-en-4-olide + H2O <=> 2,5-Dichloro-4-oxohex-2-enedioate (R06835, EC 3.1.1.45). Catalysed by carboxymethylenebutenolidase: CNA06410.
- L-Glutamate <=> L-Glutamine. L-Glutamine + H2O <=> L-Glutamate + Ammonia (R00256, EC 6.3.5.5). Catalysed by carbamoyl-phosphate synthase large subunit: CNM01170; carbamoyl-phosphate synthase small subunit: CND01050; carbamoyl-phosphate synthase / aspartate carbamoyltransferase: CNA06000.
- 2-Oxoglutaramate <=> 2-Oxoglutarate. 2-Oxoglutaramate + H2O <=> 2-Oxoglutarate + Ammonia (R00269, EC 3.5.1.3). Catalysed by omega-amidase: CNC05290.
- 2-Oxoglutarate <=> L-Glutamate. 2 L-Glutamate + NAD+ <=> L-Glutamine + 2-Oxoglutarate + NADH + H+ (R00093, EC 1.4.1.14). Catalysed by glutamate synthase (NADH): CNJ02910.
- L-Glutamate <=> (S)-1-Pyrroline-5-carboxylate. (S)-1-Pyrroline-5-carboxylate + NAD+ + 2 H2O <=> L-Glutamate + NADH + H+ (R00707, EC 1.2.1.88). Catalysed by 1-pyrroline-5-carboxylate dehydrogenase: CNH02450.
- 2-Oxoglutarate <=> L-Glutamate. L-Glutamate + NAD+ + H2O <=> 2-Oxoglutarate + Ammonia + NADH + H+ (R00243, EC 1.4.1.2). Catalysed by glutamate dehydrogenase: CND00180.
- Glycine + 2-Oxoglutarate <=> Glyoxylate + L-Glutamate. Glycine + H2O + Oxygen <=> Glyoxylate + Ammonia + Hydrogen peroxide (R00366, EC 1.4.3.3). Catalysed by D-amino-acid oxidase: CNE00330, CNF01770, CNG00410.
- Glyoxylate <=> Glycolate. Glycolate + NADP+ <=> Glyoxylate + NADPH + H+ (R00465, EC 1.1.1.79). Catalysed by glyoxylate/hydroxypyruvate reductase: CNC02760.
- Glyoxylate <=> (4R)-4-Hydroxy-2-oxoglutarate. (4R)-4-Hydroxy-2-oxoglutarate <=> Pyruvate + Glyoxylate (R00471, EC 4.1.3.16). Catalysed by 4-hydroxy-2-oxoglutarate aldolase: CNC03990.
- (4R)-4-Hydroxy-2-oxoglutarate <=> L-erythro-4-Hydroxyglutamate. L-erythro-4-Hydroxyglutamate + 2-Oxoglutarate <=> (4R)-4-Hydroxy-2-oxoglutarate + L-Glutamate (R05052, EC 2.6.1.1). Catalysed by aspartate aminotransferase, mitochondrial: CNM00360, CNM00950.
- L-erythro-4-Hydroxyglutamate <=> L-1-Pyrroline-3-hydroxy-5-carboxylate. L-1-Pyrroline-3-hydroxy-5-carboxylate + NAD+ + 2 H2O <=> L-erythro-4-Hydroxyglutamate + NADH + H+ (R04444, EC 1.2.1.88). Catalysed by 1-pyrroline-5-carboxylate dehydrogenase: CNH02450.
- L-erythro-4-Hydroxyglutamate <=> L-1-Pyrroline-3-hydroxy-5-carboxylate. L-1-Pyrroline-3-hydroxy-5-carboxylate + NADP+ + 2 H2O <=> L-erythro-4-Hydroxyglutamate + NADPH + H+ (R04445, EC 1.2.1.88). Catalysed by 1-pyrroline-5-carboxylate dehydrogenase: CNH02450.
- L-erythro-4-Hydroxyglutamate <=> L-4-Hydroxyglutamate semialdehyde. L-erythro-4-Hydroxyglutamate + NADH + H+ <=> L-4-Hydroxyglutamate semialdehyde + NAD+ + H2O (R05051, EC 1.2.1.88). Catalysed by 1-pyrroline-5-carboxylate dehydrogenase: CNH02450.
- L-Serine + Glyoxylate <=> Glycine + Hydroxypyruvate. L-Serine + Pyruvate <=> Hydroxypyruvate + L-Alanine (R00585, EC 2.6.1.51). Catalysed by alanine-glyoxylate transaminase / serine-glyoxylate transaminase / serine-pyruvate transaminase: CNL05470.
- Pyridoxine <=> Pyridoxine phosphate. ATP + Pyridoxine <=> ADP + Pyridoxine phosphate (R01909, EC 2.7.1.35). Catalysed by pyridoxine kinase: CNL04250.
- Pyridoxine <=> Pyridoxine phosphate. Pyridoxine + Orthophosphate <=> Pyridoxine phosphate + H2O (R01911, EC 3.1.3.74). Catalysed by pyridoxal phosphate phosphatase PHOSPHO2: CNI03770.
- Glycine <=> L-Threonine. L-Threonine <=> Glycine + Acetaldehyde (R00751, EC 4.1.2.48). Catalysed by threonine aldolase: CNC04680.
- Pyruvate <=> (S)-Lactate. (S)-Lactate + 2 Ferricytochrome c <=> Pyruvate + 2 Ferrocytochrome c + 2 H+ (R00196, EC 1.1.2.3). Catalysed by L-lactate dehydrogenase (cytochrome): CNB01620, CND03480, CNH01230, CNH03150, CNL04570.
- Acetate <=> Acetyl adenylate. ATP + Acetate <=> Diphosphate + Acetyl adenylate (R00316, EC 6.2.1.1). Catalysed by acetyl-CoA synthetase: CNA07740.
- Acetyl adenylate <=> Acetyl-CoA. Acetyl adenylate + CoA <=> AMP + Acetyl-CoA (R00236, EC 6.2.1.1). Catalysed by acetyl-CoA synthetase: CNA07740.
- Acetaldehyde <=> Acetate. Acetaldehyde + NAD+ + H2O <=> Acetate + NADH + H+ (R00710, EC 1.2.1.3). Catalysed by aldehyde dehydrogenase (NAD+): CND02060, CNF03900, CNL05070, CNM00220, CNM00290; aldehyde dehydrogenase family 7 member A1: CNA07130.
- Pyruvate <=> (R)-Lactate. (R)-Lactate + 2 Ferricytochrome c <=> Pyruvate + 2 Ferrocytochrome c + 2 H+ (R00197, EC 1.1.2.4). Catalysed by D-lactate dehydrogenase (cytochrome): CNC06950.
- Pyruvate <=> Acetyl-CoA. Pyruvate + CoA + NAD+ <=> Acetyl-CoA + CO2 + NADH + H+ (R00209, EC 1.2.1.104). Catalysed by pyruvate dehydrogenase E1 component subunit alpha: CNF04450; pyruvate dehydrogenase E1 component subunit beta: CNL05600; dihydrolipoyl dehydrogenase: CND05840; pyruvate dehydrogenase E2 component (dihydrolipoyllysine-residue acetyltransferase): CND02450.
- Pyruvate <=> (R)-Lactate. (R)-Lactate + NAD+ <=> Pyruvate + NADH + H+ (R00704, EC 1.1.1.28). Catalysed by D-lactate dehydrogenase: CNA08110.
- Pyruvate <=> L-Cysteine. L-Cysteine + H2O <=> Hydrogen sulfide + Pyruvate + Ammonia (R00782, EC 4.4.1.1). Catalysed by cystathionine gamma-lyase: CNN01730.
- L-Cystine <=> Thiocysteine. L-Cystine + H2O <=> Pyruvate + Ammonia + Thiocysteine (R02408, EC 4.4.1.1). Catalysed by cystathionine gamma-lyase: CNN01730.
- L-Cysteate <=> 3-Sulfopyruvate. L-Cysteate + 2-Oxoglutarate <=> 3-Sulfopyruvate + L-Glutamate (R02433, EC 2.6.1.1). Catalysed by aspartate aminotransferase, mitochondrial: CNM00360, CNM00950.
- Pyruvate <=> Mercaptopyruvate. Mercaptopyruvate + Thioredoxin <=> Hydrogen sulfide + Pyruvate + Thioredoxin disulfide (R03105, EC 2.8.1.2). Catalysed by thiosulfate/3-mercaptopyruvate sulfurtransferase: CND03690.
- 3-Sulfinylpyruvate <=> 3-Sulfino-L-alanine. 3-Sulfino-L-alanine + 2-Oxoglutarate <=> 3-Sulfinylpyruvate + L-Glutamate (R02619, EC 2.6.1.1). Catalysed by aspartate aminotransferase, mitochondrial: CNM00360, CNM00950.
- L-Cysteine + [Enzyme]-cysteine <=> [Enzyme]-S-sulfanylcysteine. [Enzyme]-cysteine + L-Cysteine <=> [Enzyme]-S-sulfanylcysteine + L-Alanine (R07460, EC 2.8.1.7). Catalysed by cysteine desulfurase: CND05560.
- 3-Sulfino-L-alanine <=> Hypotaurine. 3-Sulfino-L-alanine <=> Hypotaurine + CO2 (R02466, EC 4.1.1.15). Catalysed by glutamate decarboxylase: CNH03700, CNL03700.
- Taurine <=> L-Cysteate. L-Cysteate <=> Taurine + CO2 (R01682, EC 4.1.1.15). Catalysed by glutamate decarboxylase: CNH03700, CNL03700.
- Pyruvate <=> (R)-Lactate. Pyruvate + (R)-2-Hydroxyglutarate <=> (R)-Lactate + 2-Oxoglutarate (R11593, EC 1.1.99.40). Catalysed by (R)-2-hydroxyglutarate---pyruvate transhydrogenase: CNB01750, CNK01540.
- Mercaptopyruvate <=> L-Cysteine. L-Cysteine + 2-Oxoglutarate <=> Mercaptopyruvate + Glutamate (R00896, EC 2.6.1.1). Catalysed by aspartate aminotransferase, mitochondrial: CNM00360, CNM00950.
- Phosphoenolpyruvate <=> Pyruvate. Nucleoside triphosphate + Pyruvate <=> NDP + Phosphoenolpyruvate (R02320, EC 2.7.1.40). Catalysed by pyruvate kinase: CNC03080.
- Glyoxylate <=> Glycolate. Glycolate + NAD+ <=> Glyoxylate + NADH + H+ (R00717, EC 1.1.1.26). Catalysed by glyoxylate reductase: CNA08130, CNC02850.
- 2-Oxoglutarate <=> Succinyl-CoA. 2-Oxoglutarate + CoA + NAD+ <=> Succinyl-CoA + CO2 + NADH + H+ (R08549, EC 1.2.1.105). Catalysed by 2-oxoglutarate dehydrogenase E1 component: CNB01730; dihydrolipoyl dehydrogenase: CND05840; 2-oxoglutarate dehydrogenase E2 component (dihydrolipoamide succinyltransferase): CNB00990.
- trans,trans-Farnesyl diphosphate <=> Squalene. 2 trans,trans-Farnesyl diphosphate + NADPH + H+ <=> Squalene + 2 Diphosphate + NADP+ (R06223, EC 2.5.1.21). Catalysed by farnesyl-diphosphate farnesyltransferase: CNC05660.
- Lanosterol <=> 4,4-Dimethyl-5alpha-cholesta-8,14,24-trien-3beta-ol. Lanosterol + 6 Reduced ferredoxin + 6 H+ + 3 Oxygen <=> 4,4-Dimethyl-5alpha-cholesta-8,14,24-trien-3beta-ol + Formate + 6 Oxidized ferredoxin + 4 H2O (R12323, EC 1.14.15.36). Catalysed by sterol 14alpha-demethylase: CNA00300.

Name of this pathway: Metabolic pathways - Cryptococcus deneoformans JEC21
KEGG pathway cne01100
